Terpenoid backbone biosynthesis in Megasphaera sp. ASD88 & An286 & AJH120 (metagenomic species pangenome msp_0700)
Subsystem of Gut microbiome atlas model msp_0700, a genome-scale metabolic model of Megasphaera sp. ASD88 & An286 & AJH120 (metagenomic species pangenome msp_0700). It holds 17 reactions.
The model file names no subsystems; reactions are grouped by the subsystem or pathway that their identifiers have in BiGG, VMH, KEGG or MetaCyc, so a group may be only a fragment of its pathway.

1. (R)-Mevalonate:NAD+ oxidoreductase (CoA-acetylating), EC 1.1.1.88
   2 NAD + CoA + Mevalonic acid <=> 2 NADH + 2 H+ + HMG-CoA  (cytosol)

2. ATP:(R)-5-phosphomevalonate phosphotransferase, EC 2.7.4.2
   ATP + 5-phosphomevalonate <=> ADP + 5-diphosphomevalonate  (cytosol)

3. ATP:(R)-5-diphosphomevalonate carboxy-lyase (dehydrating), EC 4.1.1.33
   ATP + 5-diphosphomevalonate => ADP + Phosphate + CO2 + Isopentenyldiphosphate  (cytosol)

4. Isopentenyl-diphosphate delta3-delta2-isomerase, EC 5.3.3.2
   Isopentenyldiphosphate <=> DMAPP  (cytosol)

5. Dimethylallyl-diphosphate:isopentenyl-diphosphate, EC 2.5.1.1, 2.5.1.10, 2.5.1.29
   Isopentenyldiphosphate + DMAPP => PPi + Geranyldiphosphate  (cytosol)

6. Geranyl-diphosphate:isopentenyl-diphosphate geranyltrans-transferase, EC 2.5.1.1, 2.5.1.10, 2.5.1.29
   Isopentenyldiphosphate + Geranyldiphosphate => PPi + Farnesyldiphosphate  (cytosol)

7. trans,trans-Farnesyl-diphosphate:isopentenyl-diphosphate, EC 2.5.1.29
   Isopentenyldiphosphate + Farnesyldiphosphate => PPi + Geranylgeranyl diphosphate  (cytosol)

8. rxn01487, EC 1.3.1.83
   3 NADPH + 3 H+ + Geranylgeranyl diphosphate => 3 NADP + Phytyl diphosphate  (cytosol)

9. decaprenyl synthase, EC 2.5.1.91
   7 Isopentenyldiphosphate + Farnesyldiphosphate => 7 PPi + all trans Decaprenyl diphosphate  (cytosol)

10. di-trans,poly-cis-Decaprenyl-diphosphate:isopentenyl-diphosphate, EC 2.5.1.31
   7 Isopentenyldiphosphate + trans,trans,cis-Geranylgeranyl diphosphate => 7 PPi + Bactoprenyl diphosphate  (cytosol)

11. CTP: 2-C-Methyl-D-erythritol 4-phosphate cytidylyltransferase, EC 2.7.7.60
   CTP + 2-C-methyl-D-erythritol4-phosphate <=> PPi + 4--cytidine5-diphospho-2-C-methyl-D-erythritol  (cytosol)

12. ATP: 4-(Cytidine 5'-diphospho)-2-C-methyl-D-erythritol, EC 2.7.1.148
   ATP + 4--cytidine5-diphospho-2-C-methyl-D-erythritol <=> ADP + 2-phospho-4--cytidine5-diphospho-2-C-methyl-D-erythritol  (cytosol)

13. 2-Phospho-4-(cytidine 5'-diphospho)-2-C-methyl-D-erythritol, EC 4.6.1.12
   CMP + 2-C-methyl-D-erythritol2-4-cyclodiphosphate => 2-phospho-4--cytidine5-diphospho-2-C-methyl-D-erythritol  (cytosol)

14. 1-Deoxy-D-xylulose-5-phosphate isomeroreductase, EC 1.1.1.267
   NADP + 2-C-methyl-D-erythritol4-phosphate <=> NADPH + H+ + 1-deoxy-D-xylulose5-phosphate  (cytosol)

15. (E)-4-hydroxy-3-methylbut-2-en-1-yl-diphosphate:oxidized ferredoxinoxidoreductase (hydrating), EC 1.17.7.1
   2-C-methyl-D-erythritol2-4-cyclodiphosphate + 2 Reducedferredoxin <=> H2O + 1-Hydroxy-2-methyl-2-butenyl 4-diphosphate + 2 Oxidizedferredoxin  (cytosol)

16. isopentenyl-diphosphate:NAD(P)+ oxidoreductase, EC 1.17.1.2
   NADPH + H+ + 1-Hydroxy-2-methyl-2-butenyl 4-diphosphate => H2O + NADP + Isopentenyldiphosphate  (cytosol)

17. 1-hydroxy-2-methyl-2-(E)-butenyl 4-diphosphate reductase (dmpp), EC 1.17.1.2
   NADH + H+ + 1-Hydroxy-2-methyl-2-butenyl 4-diphosphate => H2O + NAD + DMAPP  (cytosol)